One subsystem of LR_RA (itsamit/BovineGut), a genome-scale metabolic model of an organism or community that the file does not name: 4 reactions and 3 genes.
The model file names no subsystems; reactions are grouped by the subsystem or pathway that their identifiers have in BiGG, VMH, KEGG or MetaCyc, so a group may be only a fragment of its pathway.

reaction | equation | compartment | EC | gene rule | PMID
ammonia NAD plus oxidoreductase | H2O + NAD + NH3 ⇌ Hydroxylamine + NADH + 2 H+ | c0ra | 1.7.1.10, 1.7.99.1 | fig|6666666.1104744.peg.545 | -
reduced ferredoxin:dinitrogen oxidoreductase (ATP-hydrolysing) | N2 + 16 H2O + 16 ATP + 8 Reducedferredoxin ⇌ 16 ADP + 16 Phosphate + 2 NH3 + 6 H+ + 8 Oxidizedferredoxin | c0ra | 1.18.6.1 | fig|6666666.1104744.peg.2625 | -
nitrite NADP plus oxidoreductase | Nitrite + H2O + NADP ⇌ Nitrate + NADPH + H+ | c0lr | 1.7.1.2, 1.7.1.3 | fig|6666666.1104740.peg.1861 | -
reduced ferredoxin:dinitrogen oxidoreductase (ATP-hydrolysing) | 16 ATP + N2 + 8 Reducedferredoxin + 16 H2O ⇌ 16 ADP + 16 Phosphate + 2 NH3 + 6 H+ + 8 Oxidizedferredoxin | c0lr | 1.18.6.1 | - | -

Subsystem: Nitrogen metabolism